KBase model GCF_000012645.1: Glycolysis / Gluconeogenesis
Organism: Prochlorococcus marinus str. MIT 9312
17 reactions and 21 genes.
The model file names no subsystems; reactions are grouped by the subsystem or pathway that their identifiers have in BiGG, VMH, KEGG or MetaCyc, so a group may be only a fragment of its pathway.

reaction | equation | compartment | EC | gene rule | PMID
ATP:pyruvate 2-O-phosphotransferase | ATP + Pyruvate <-> ADP + Phosphoenolpyruvate + H+ | cytosol | 2.7.1.40 | PMT9312_RS04540 | -
2-phospho-D-glycerate hydro-lyase (phosphoenolpyruvate-forming) | 2-Phospho-D-glycerate <-> H2O + Phosphoenolpyruvate | cytosol | 4.2.1.11 | PMT9312_RS01060 | -
Acetaldehyde:NAD+ oxidoreductase | H2O + NAD + Acetaldehyde -> NADH + Acetate + 2 H+ | cytosol | 1.2.1.3, 1.2.1.5 | PMT9312_RS01735 | -
Acetate:CoA ligase (AMP-forming) | ATP + CoA + Acetate <-> PPi + AMP + Acetyl-CoA + H+ | cytosol | 6.2.1.1 | PMT9312_RS03175 | -
acetyl-CoA:enzyme N6-(dihydrolipoyl)lysine S-acetyltransferase | Acetyl-CoA + Dihydrolipoamide <-> CoA + S-Acetyldihydrolipoamide | cytosol | 2.3.1.12 | PMT9312_RS02075 | -
2-(alpha-Hydroxyethyl)thiamine diphosphate:lipoamide | Lipoamide + 2-Hydroxyethyl-ThPP <-> TPP + S-Acetyldihydrolipoamide | cytosol | 1.2.4.1 | PMT9312_RS06735 and PMT9312_RS04450 and PMT9312_RS06730 and PMT9312_RS07145 | -
pyruvate:thiamin diphosphate acetaldehydetransferase (decarboxylating) | Pyruvate + TPP + H+ -> CO2 + 2-Hydroxyethyl-ThPP | cytosol | 1.2.4.1, 2.2.1.6, 4.1.1.1 | (PMT9312_RS02705 and PMT9312_RS06475) or (PMT9312_RS06735 and PMT9312_RS04450 and PMT9312_RS06730 and PMT9312_RS07145) | -
glycogen synthase (ADPGlc) | ADPglucose + glycogen(n-1) <-> ADP + Glycogen | cytosol | 2.4.1.21 | PMT9312_RS03125 | -
ATP:beta-D-glucose 6-phosphotransferase | ATP + beta-D-Glucose <-> ADP + H+ + beta-D-Glucose 6-phosphate | cytosol | 2.7.1.1, 2.7.1.2 | PMT9312_RS03060 | -
beta-D-Glucose 6-phosphate ketol-isomerase | beta-D-Glucose 6-phosphate <-> D-fructose-6-phosphate | cytosol | 5.3.1.9 | PMT9312_RS04655 | -
alpha-D-Glucose 6-phosphate ketol-isomerase | D-glucose-6-phosphate <-> beta-D-Glucose 6-phosphate | cytosol | 5.1.3.15, 5.3.1.9 | PMT9312_RS04655 | -
2-Phospho-D-glycerate 2,3-phosphomutase | 2-Phospho-D-glycerate <-> 3-Phosphoglycerate | cytosol | 5.4.2.1, 5.4.2.11, 5.4.2.12 | PMT9312_RS02650 or PMT9312_RS07880 | -
ATP:3-phospho-D-glycerate 1-phosphotransferase | ATP + 3-Phosphoglycerate <-> ADP + 1,3-Bisphospho-D-glycerate | cytosol | 2.7.2.3 | PMT9312_RS00995 | -
D-Glyceraldehyde-3-phosphate:NAD+ oxidoreductase(phosphorylating) | NAD + Phosphate + Glyceraldehyde3-phosphate <-> NADH + H+ + 1,3-Bisphospho-D-glycerate | cytosol | 1.2.1.12, 1.2.1.59 | PMT9312_RS03725 | -
D-Glyceraldehyde-3-phosphate:NADP+ oxidoreductase(phosphorylating) | NADPH + H+ + 1,3-Bisphospho-D-glycerate -> NADP + Phosphate + Glyceraldehyde3-phosphate | cytosol | 1.2.1.13, 1.2.1.59 | PMT9312_RS00115 | -
D-glyceraldehyde-3-phosphate aldose-ketose-isomerase | Glyceraldehyde3-phosphate <-> Glycerone-phosphate | cytosol | 5.3.1.1 | PMT9312_RS04970 | -
alpha-D-Glucose 1-phosphate 1,6-phosphomutase | Glucose-1-phosphate <-> D-glucose-6-phosphate | cytosol | 5.4.2.2, 5.4.2.5 | PMT9312_RS00395 | -

Genes: PMT9312_RS06735, PMT9312_RS04450, PMT9312_RS06730, PMT9312_RS07145, PMT9312_RS04540, PMT9312_RS03725, PMT9312_RS01735, PMT9312_RS04655, PMT9312_RS04970, PMT9312_RS03125, PMT9312_RS02075, PMT9312_RS03060, PMT9312_RS00995, PMT9312_RS02650, PMT9312_RS07880, PMT9312_RS02705, PMT9312_RS06475, PMT9312_RS01060, PMT9312_RS03175, PMT9312_RS00115, PMT9312_RS00395